One subsystem of AGORA2 Campylobacter showae CSUNSWCD, a genome-scale metabolic model of Campylobacter showae CSUNSWCD, version 2.01: 6 reactions and 7 genes.

- N,N-diacetylchitobiose + H2O ⇌ 2 N-acetyl-D-glucosamine in the cytosol. Hexosaminidase (EC 3.2.1.52), encoded by g.25852.CDS.2386.
- D-Fructose 6-phosphate + L-glutamine → D-Glucosamine 6-phosphate + L-glutamate in the cytosol. Glutamine-Fructose-6-Phosphate Transaminase (EC 2.6.1.16), encoded by 1244083.3.485.peg.
- N-Acetyl-D-glucosamine 1-phosphate + H+ + UTP → Diphosphate + UDP-N-acetyl-alpha-D-glucosamine(2-) in the cytosol. UDP-N-Acetylglucosamine Diphosphorylase (EC 2.7.7.23), encoded by 1244083.3.860_5_4.peg.
- UDP-N-acetyl-alpha-D-glucosamine(2-) ⇌ UDP-N-acetyl-D-galactosamine(2-) in the cytosol. UDP-N-Acetylglucosamine 4-Epimerase (EC 5.1.3.7), encoded by g.25852.CDS.597 or g.25852.CDS.2046.
- (R)-3-Hydroxytetradecanoyl-[acyl-carrier protein] + UDP-N-acetyl-alpha-D-glucosamine(2-) ⇌ acyl carrier protein + UDP-3-O-(3-hydroxytetradecanoyl)-N-acetylglucosamine in the cytosol. UDP-N-acetylglucosamine acyltransferase (EC 2.3.1.129), encoded by g.25852.CDS.1687.
- Phosphoenolpyruvate + UDP-N-acetyl-alpha-D-glucosamine(2-) ⇌ phosphate + UDP-N-acetyl-3-O-(1-carboxyvinyl)-D-glucosamine in the cytosol. UDP-N-acetylglucosamine 1-carboxyvinyltransferase (EC 2.5.1.7), encoded by g.25852.CDS.1193.

Subsystem: Aminosugar metabolism